iND750_with_groups (cnapy-org/metabolic-pathway-maps): Exchange and demand reactions
Organism: Saccharomyces cerevisiae S288C
116 reactions.

Boundary reactions, extracellular space, both ways: D-Glucose; Ammonium; Sulfate; H2O; Phosphate; O2.
Boundary reactions, extracellular space, leaves the system: L Arabinitol; L-Carnitine; D-Galactose; Uridine; Riboflavin; Ergosterol; Trehalose; 1 3 beta D Glucan; L-Malate; L Sorbitol; Allantoate; 8-Amino-7-oxononanoate; Peptide; Glycine; Zymosterol; L-Aspartate; Sucrose; Thiamin; (R)-Pantothenate; Uracil; Deoxyguanosine; L-Phenylalanine; L-Glutamine; Xanthine; Succinate; Octadecadienoate n C182; Acetaldehyde; Guanosine; D-Ribose; Spermidine; Oxidized glutathione; Allantoin; Choline; L-Isoleucine; Guanine; Hexadecenoate (n-C16:1); L-Lactate; NMN; Pyruvate; S-Adenosyl-L-methionine; Acetate; Citrate; Spermine; L-Valine; L-Leucine; L-Arginine; L-Tyrosine; FMN; Ornithine; L-Asparagine; Adenosine 3',5'-bisphosphate; Cytosine; Potassium; Xanthosine; Glycerol; Melibiose; Thymine; L-Serine; L-Tryptophan; Formate; L-Glutamate; Sodium; Xylitol; Octadecanoate (n-C18:0); CO2; D-Mannose; DTTP; Thiamine diphosphate; Putrescine; Deoxyuridine; Biotin; Deoxyinosine; Fumarate; Cytidine; L-Alanine; Thymidine; Ethanol; Hypoxanthine; Urea; L-Proline; 5-Amino-4-oxopentanoate; D Arabinose; D-Sorbitol; 4-Aminobutanoate; Octadecenoate (n-C18:1); L-Arabinose; L-Histidine; Adenine; L-Threonine; D-Fructose; L-Methionine; Maltose; 2-Oxoglutarate; Tetradecanoate (n-C14:0); L-Lysine; Deoxycytidine; H+; Deoxyadenosine; Thiamin monophosphate; L Sorbose; D-Glucosamine 6-phosphate; Inosine; Adenosine; Myo-Inositol; Glycolaldehyde; 7,8-Diaminononanoate; Hexadecanoate (n-C16:0); S-Methyl-L-methionine; D-Xylose; L-Cysteine.